One subsystem of GCA_002222615.2 (dienerlab/2026_strain_course), a genome-scale metabolic model of an organism or community that the file does not name: 9 reactions and 2 genes.

reaction | equation | compartment | EC | gene rule | PMID
(3R)-3-Hydroxyacyl-CoA:NADP+ oxidoreductase | NADP + (R)-3-Hydroxyacyl-CoA <=> H+ + NADPH + 3-Oxoacyl-CoA | cytosol | 1.1.1.36 | CP022412_2_3572 | -
3_Hydroxybutyryl_CoA_reductase | NAD + M_3_Hydroxybutyryl_CoA <=> 2 H+ + NADH + Acetoacetyl-CoA | cytosol | 1.1.1.36 | CP022412_2_1131 or CP022412_2_3572 | -
(R)-3-Hydroxybutanoyl-CoA:NADP+ oxidoreductase | H+ + NADPH + Acetoacetyl-CoA => NADP + (R)-3-Hydroxybutanoyl-CoA | cytosol | 1.1.1.36 | CP022412_2_1131 or CP022412_2_3572 | -
(S)-3-Hydroxybutanoyl-CoA:NADP+ oxidoreductase | 2 H+ + NADPH + Acetoacetyl-CoA => NADP + 3-Hydroxybutanoyl-CoA | cytosol | 1.1.1.36 | CP022412_2_1131 or CP022412_2_3572 | -
(3R)-3-Hydroxyacyl-CoA:NADP+ oxidoreductase | H+ + NADPH + 3-Oxodecanoyl-CoA <=> NADP + (R)-Hydroxydecanoyl-CoA | cytosol | 1.1.1.36 | CP022412_2_1131 or CP022412_2_3572 | -
(R)-Hydroxyacyl-CoA:NADP oxidoreductase | H+ + NADPH + 3-Oxododecanoyl-CoA <=> NADP + (R)-3-Hydroxydodecanoyl-CoA | cytosol | 1.1.1.36 | CP022412_2_1131 or CP022412_2_3572 | -
(3R)-3-Hydroxyacyl-CoA:NADP+ oxidoreductase | H+ + NADPH + 3-Oxotetradecanoyl-CoA <=> NADP + (R)-3-hydroxytetradecanoyl-coa | cytosol | 1.1.1.36 | CP022412_2_1131 or CP022412_2_3572 | -
(3R)-3-Hydroxyacyl-CoA:NADP+ oxidoreductase | H+ + NADPH + 3-Oxohexanoyl-CoA <=> NADP + (R)-Hydroxyhexanoyl-CoA | cytosol | 1.1.1.36 | CP022412_2_1131 or CP022412_2_3572 | -
(3R)-3-Hydroxyacyl-CoA:NADP+ oxidoreductase | H+ + NADPH + 3-Oxooctanoyl-CoA <=> NADP + (R)-Hydroxyoctanoyl-CoA | cytosol | 1.1.1.36 | CP022412_2_1131 or CP022412_2_3572 | -

Genes: CP022412_2_1131, CP022412_2_3572

Subsystem: PWY-8425